Organism: Mus musculus
Category: Metabolic
Propagated by homology from PW033708

Description
A triglyceride (TG, triacylglycerol, TAG, or triacylglyceride) is an ester derived from glycerol and three fatty acids. Triglycerides are the main constituents of body fat in humans and other animals, as well as vegetable fat. They are also present in the blood to enable the bidirectional transference of adipose fat and blood glucose from the liver, and are a major component of human skin oils (Wikipedia). De novo biosynthesis of triglycerides is also known as the phosphatidic acid pathway, and it is mainly associated with the liver and adipose tissue. All membrane-localized enzymes are coloured dark green in the image. First, dihydroxyacetone phosphate (or glycerone phosphate) from glycolysis is used by the cytosolic enzyme glycerol-3-phosphate dehydrogenase [NAD(+)] to synthesize sn-glycerol 3-phosphate. Second, the mitochondrial outer membrane enzyme glycerol-3-phosphate acyltransferase esterifies an acyl-group to the sn-1 position of sn-glycerol 3-phosphate to form 1-acyl-sn-glycerol 3-phosphate (lysophosphatidic acid or LPA). The next three steps are localized to the endoplasmic reticulum membrane. The enzyme 1-acyl-sn-glycerol-3-phosphate acyltransferase converts LPA into phosphatidic acid (1,2-diacyl-sn-glycerol 3-phosphate) by esterifying an acyl-group to the sn-2 position of the glycerol backbone. Next, magnesium-dependent phosphatidate phosphatase catalyzes the conversion of phosphatidic acid into diacylglycerol. Last, the enzyme diacylglycerol O-acyltransferase synthesizes triacylglycerol from diacylglycerol and a fatty acyl-CoA.

Reactions
1. NADH + Dihydroxyacetone phosphate + Hydrogen Ion => NAD + Glycerol 3-phosphate; catalyst: Glycerol-3-phosphate dehydrogenase [NAD(+)], cytoplasmic (Gpd1)
2. Palmityl-CoA + Glycerol 3-phosphate => Coenzyme A + LPA(16:0/0:0); catalyst: Glycerol-3-phosphate acyltransferase 1, mitochondrial (Gpam)
3. Transport: LPA(16:0/0:0) [Mitochondrial Outer Membrane] => LPA(16:0/0:0) [Endoplasmic Reticulum Membrane]
4. Dihomo-gamma-Linolenoyl-CoA + LPA(16:0/0:0) => Coenzyme A + PA(16:0/20:3(8Z,11Z,14Z)); catalyst: 1-acyl-sn-glycerol-3-phosphate acyltransferase beta (Agpat2)
5. Water + PA(16:0/20:3(8Z,11Z,14Z)) => DG(16:0/20:3(8Z,11Z,14Z)/0:0) + Phosphate; catalyst: Phosphatidate phosphatase LPIN1 (Lpin1)
6. Osbondoyl-CoA + DG(16:0/20:3(8Z,11Z,14Z)/0:0) => Coenzyme A + TG(16:0/20:3(8Z,11Z,14Z)/22:5(4Z,7Z,10Z,13Z,16Z)); catalyst: Diacylglycerol O-acyltransferase 1 (Dgat1)

Linked pathways
Glycolysis via Dihydroxyacetone phosphate

Proteins
Diacylglycerol O-acyltransferase 1 (Dgat1, Q9Z2A7); Glycerol-3-phosphate acyltransferase 1, mitochondrial (Gpam, Q61586); Phosphatidate phosphatase LPIN1 (Lpin1, Q91ZP3); 1-acyl-sn-glycerol-3-phosphate acyltransferase beta (Agpat2, Q8K3K7); Glycerol-3-phosphate dehydrogenase [NAD(+)], cytoplasmic (Gpd1, P13707)

Metabolites
Coenzyme A; DG(16:0/20:3(8Z,11Z,14Z)/0:0); Dihomo-gamma-Linolenoyl-CoA; Dihydroxyacetone phosphate; Glycerol 3-phosphate; Hydrogen Ion; LPA(16:0/0:0); NAD; NADH; Osbondoyl-CoA; PA(16:0/20:3(8Z,11Z,14Z)); Palmityl-CoA; Phosphate; TG(16:0/20:3(8Z,11Z,14Z)/22:5(4Z,7Z,10Z,13Z,16Z)); Water

References
PMID 8944226

Pathway: De Novo Triacylglycerol Biosynthesis TG(16:0/20:3(8Z,11Z,14Z)/22:5(4Z,7Z,10Z,13Z,16Z)) (SMP0065389, PW066399)